Carbohydrate Metabolism in an organism or community that the file does not name
Subsystem of The modle of strain K12 (y1zh2/the-GEM-of-Kosakonia), a genome-scale metabolic model of an organism or community that the file does not name. It holds 3 reactions and 2 genes.
The model file names no subsystems; reactions are grouped by the subsystem or pathway that their identifiers have in BiGG, VMH, KEGG or MetaCyc, so a group may be only a fragment of its pathway.

1. 6-phospho-beta-galactosidase (6PGALSZ_1)
   H2O + Lactose-6-phosphate -> D-Galactose 6-phosphate + Beta-D-Glucose  (cytosol)
   Genes: orf00036

2. Acetolactate decarboxylase (ACLDC), EC 4.1.1.5
   (S)-2-Acetolactate + H+ -> R Acetoin + CO2  (cytosol)
   Genes: orf00640

3. Alpha-D-Glucose 1-epimerase (GLCE)
   D-Glucose -> Beta-D-Glucose  (cytosol)